Gut microbiome atlas model msp_1234: Chloroalkane and chloroalkene degradation
Organism: Parvimonas micra (metagenomic species pangenome msp_1234)
7 reactions.
The model file names no subsystems; reactions are grouped by the subsystem or pathway that their identifiers have in BiGG, VMH, KEGG or MetaCyc, so a group may be only a fragment of its pathway.

- H2O + NAD + 2-Chloroethanal -> NADH + 2 H+ + Chloroacetic acid in the cytosol. Chloroacetaldehyde:NAD+ oxidoreductase (EC 1.2.1.3), no gene assigned.
- H2O + Ethylene oxide -> 1,2-Ethanediol in the cytosol. ethylene oxide hydrolase (EC 3.3.2.10), no gene assigned.
- H2O + ATP + H+ + Ethyne + Reducedferredoxin <-> ADP + Phosphate + Ethylene + Oxidizedferredoxin in the cytosol. rxn06926 (EC 1.18.6.1), no gene assigned.
- NAD + trans-3-Chloro-2-propene-1-ol <-> NADH + H+ + 3-Chloroallyl aldehyde in the cytosol. trans-3-Chloro-2-propene-1-ol:NAD+ oxidoreductase (EC 1.1.1.1), no gene assigned.
- H2O + 3-Chloroallyl aldehyde -> 3 H+ + trans-3-Chloroacrylic acid in the cytosol. rxn03552 (EC 1.2.1.3), no gene assigned.
- NAD + cis-3-Chloro-2-propene-1-ol <-> NADH + H+ + cis-3-Chloroallyl aldehyde in the cytosol. cis-3-Chloro-2-propene-1-ol:NAD+ oxidoreductase (EC 1.1.1.1), no gene assigned.
- H2O + cis-3-Chloroallyl aldehyde -> 3 H+ + cis-3-Chloroacrylic acid in the cytosol. rxn06890 (EC 1.2.1.3), no gene assigned.